Path2Models BMID000000142764: Cysteine and methionine metabolism
Organism: Chlamydia trachomatis serovar E (strain E/11023)
5 reactions and 6 genes.
The model assigns no subsystems; reactions are grouped by the KEGG pathway of their KEGG reaction, so a group may be only a fragment of its pathway. Arrows are two-way because the pipeline did not curate directions.

1. ATP:L-aspartate 4-phosphotransferase (MNXR861_i), EC 2.7.2.4
   ATP + L-aspartate(1-) ⇌ 4-phosphonato-L-aspartic acid(2-) + ADP  (intracellular)
   Genes: E11023_01895 or MetaCyc_GJU4_383_MONOMER or MetaCyc_GJU4_713_MONOMER
   KEGG R00480

2. L-Aspartate-4-semialdehyde:NADP+ oxidoreductase (phosphorylating) (MNXR832_i), EC 1.2.1.11
   H(+) + 4-phosphonato-L-aspartic acid(2-) + NADPH ⇌ L-aspartate 4-semialdehyde + NADP(+) + phosphate  (intracellular)
   Genes: E11023_01900 or MetaCyc_GJU4_384_MONOMER
   KEGG R02291

3. L-homoserine:NADP+ oxidoreductase (MNXR3045_i), EC 1.1.1.3
   H(+) + L-aspartate 4-semialdehyde + NADPH ⇌ L-homoserine zwitterion + NADP(+)  (intracellular)
   Genes: MetaCyc_GJU4_383_MONOMER
   KEGG R01775

4. 5-Methyltetrahydrofolate:L-homocysteine S-methyltransferase (MNXR3495_i), EC 2.1.1.13, 2.1.1.14
   L-methionine zwitterion + (6S)-5,6,7,8-tetrahydrofolate ⇌ homocysteine zwitterion + 5-methyltetrahydrofolate(2-)  (intracellular)
   KEGG R00946

5. L-cysteate:2-oxoglutarate aminotransferase (MNXR31786_i), EC 2.6.1.1
   2-oxoglutarate + L-cysteate(1-) ⇌ 3-sulfonatopyruvate(2-) + L-glutamate  (intracellular)
   Genes: MetaCyc_GJU4_672_MONOMER
   KEGG R02433